Biotin metabolism in Aggregatibacter segnis ATCC 33393
Subsystem of AGORA2 Aggregatibacter segnis ATCC 33393, a genome-scale metabolic model of Aggregatibacter segnis ATCC 33393, version 2.01. It holds 5 reactions and 6 genes.

- L-alanine + H+ + Pimeloyl-CoA <-> 8-Amino-7-oxononanoate + CO2 + CoA in the cytosol. 8-amino-7-oxononanoate synthase (EC 2.3.1.47), encoded by DQN58_RS04005.
- 8-Amino-7-oxononanoate + S-Adenosyl-L-methionine <-> S-Adenosyl-4-methylthio-2-oxobutanoate + 7,8-Diaminononanoate in the cytosol. adenosylmethionine-8-amino-7-oxononanoate transaminase (EC 2.6.1.62), encoded by bioA [DQN58_RS04000].
- ATP + CO2 + 7,8-Diaminononanoate -> ADP + Dethiobiotin + 3 H+ + phosphate in the cytosol. dethiobiotin synthase (EC 6.3.3.3), encoded by bioD [DQN58_RS04020] or bioD [DQN58_RS07365].
- S-Adenosyl-L-methionine + Dethiobiotin + Sulfur -> Biotin + 5-Deoxyadenosine + H+ + L-methionine in the cytosol. Biotin synthase (EC 2.8.1.6), encoded by bioB [DQN58_RS08655].
- Holocarboxylase (biotin covalent bound to Lys residue of apoC) + ATP + Bicarbonate -> ADP + Carboxybiotin-carboxyl-carrier protein + H+ + phosphate in the cytosol. biotin-carboxyl-carrier-protein:carbon-dioxide ligase (ADP-forming), encoded by accB [DQN58_RS04270] and unknown genes and accC [DQN58_RS04275].

Genes: bioA, DQN58_RS04005, accB, accC, bioB, bioD